Folate biosynthesis in Syntrophothermus lipocalidus DSM 12680
Subsystem of KBase model GCF_000092405.1, a genome-scale metabolic model of Syntrophothermus lipocalidus DSM 12680. It holds 11 reactions and 6 genes.
The model file names no subsystems; reactions are grouped by the subsystem or pathway that their identifiers have in BiGG, VMH, KEGG or MetaCyc, so a group may be only a fragment of its pathway.

reaction | equation | compartment | EC | gene rule | PMID
GTP 8,9-hydrolase | H2O + GTP → Formamidopyrimidine nucleoside triphosphate | cytosol | 3.5.4.16 | SLIP_RS06000 | -
formamidopyrimidine nucleoside triphosphate amidohydrolase | H2O + Formamidopyrimidine nucleoside triphosphate ⇌ Formate + H+ + 2,5-Diaminopyrimidine nucleoside triphosphate | cytosol | 3.5.4.16 | SLIP_RS06000 | -
2,5-Diaminopyrimidine nucleoside triphosphate mutase | 2,5-Diaminopyrimidine nucleoside triphosphate ⇌ 2,5-Diamino-6-(5'-triphosphoryl-3',4'-trihydroxy-2'-oxopentyl)- amino-4-oxopyrimidine | cytosol | 3.5.4.16 | SLIP_RS06000 | -
2-Amino-4-hydroxy-6-(erythro-1,2,3-trihydroxypropyl) dihydropteridine triphosphate hydrolase | 2,5-Diamino-6-(5'-triphosphoryl-3',4'-trihydroxy-2'-oxopentyl)- amino-4-oxopyrimidine → H2O + 7,8-Dihydroneopterin 3'-triphosphate | cytosol | 3.5.4.16 | SLIP_RS06000 | -
2-Amino-4-hydroxy-6-(erythro-1,2,3-trihydroxypropyl) dihydropteridine triphosphate phosphohydrolase (alkaline optimum) | 3 H2O + 7,8-Dihydroneopterin 3'-triphosphate → 3 Phosphate + 3 H+ + Dihydroneopterin | cytosol | 3.1.3.1 | SLIP_RS00675 | -
2-amino-4-hydroxy-6-(D-erythro-1,2,3-trihydroxypropyl)-7,8-dihydropteridine glycolaldehyde-lyase | Dihydroneopterin ⇌ Glycolaldehyde + 6-hydroxymethyl dihydropterin | cytosol | 4.1.2.25 | SLIP_RS00685 | -
ATP:2-amino-4-hydroxy-6-hydroxymethyl-7,8-dihydropteridine 6'-pyrophosphotransferase | ATP + 6-hydroxymethyl dihydropterin ⇌ AMP + H+ + 2-Amino-4-hydroxy-6-hydroxymethyl-7-8-dihydropteridinediphosphate | cytosol | 2.7.6.3 | SLIP_RS00690 | -
2-amino-4-hydroxy-6-hydroxymethyl-7,8-dihydropteridine-diphosphate:4-aminobenzoate 2-amino-4-hydroxydihydropteridine-6-methenyltransferase | ABEE + 2-Amino-4-hydroxy-6-hydroxymethyl-7-8-dihydropteridinediphosphate → PPi + H+ + Dihydropteroate | cytosol | 2.5.1.15 | SLIP_RS00680 | -
2-amino-4-hydroxy-6-hydroxymethyl-7,8-dihydropteridine:4-aminobenzoate 2-amino-4-hydroxydihydropteridine-6-methenyltransferase | ABEE + 6-hydroxymethyl dihydropterin ⇌ H2O + Dihydropteroate | cytosol | 2.5.1.15 | SLIP_RS00680 | -
7,8-dihydropteroate:L-glutamate ligase (ADP-forming) | ATP + L-Glutamate + Dihydropteroate → ADP + Phosphate + H+ + Dihydrofolate | cytosol | 6.3.2.12, 6.3.2.17 | SLIP_RS03330 | -
Tetrahydrofolate:L-glutamate gamma-ligase (ADP-forming) | ATP + L-Glutamate + Tetrahydrofolate → ADP + Phosphate + H+ + THF-L-glutamate | cytosol | 6.3.2.17 | SLIP_RS03330 | -